One subsystem of model_1 (rafaefarrukh/BSc_Thesis), a genome-scale metabolic model of an organism or community that the file does not name: 20 reactions and 18 genes.
The model file names no subsystems; reactions are grouped by the subsystem or pathway that their identifiers have in BiGG, VMH, KEGG or MetaCyc, so a group may be only a fragment of its pathway.

- 2 Isobutyryl-CoA + O2 -> 2 2-Methylprop-2-enoyl-CoA + 2 H2O in the cytosol. Acyl CoA dehydrogenase  isobutyryl CoA (EC 1.3.99.2), encoded by BHNFPM_00492 or BHNFPM_02959 or BHNFPM_03511. MetaNetX MNXR95362.
- (R)-2,3-Dihydroxy-3-methylbutanoate -> 3-Methyl-2-oxobutanoate + H2O in the cytosol. Dihydroxy-acid dehydratase (2,3-dihydroxy-3-methylbutanoate) (EC 4.2.1.9), encoded by BHNFPM_00552. Rhea 24809, 24810; KEGG R04441; MetaNetX MNXR97358.
- 3-Methyl-2-oxobutanoate + Acetyl-CoA + H2O -> 3-Carboxy-3-hydroxy-4-methylpentanoate + CoA + H+ in the cytosol. 2-isopropylmalate synthase (EC 2.3.3.13), encoded by BHNFPM_00556. Rhea 21524, 21525; KEGG R01213; MetaNetX MNXR100879.
- 2-Isopropylmaleate + H2O <-> 3-Carboxy-3-hydroxy-4-methylpentanoate in the cytosol. 2-isopropylmalate hydratase (EC 4.2.1.33), encoded by BHNFPM_00558 or (BHNFPM_00559 and BHNFPM_00558). Rhea 16293, 16294; KEGG R03968; MetaNetX MNXR100826.
- H2O + NAD+ + L-Valine <-> 3-Methyl-2-oxobutanoate + H+ + NADH + Ammonium in the cytosol. Valine dehydrogenase (EC 1.4.1.23, 1.4.1.9), encoded by BHNFPM_02834. Rhea 30763, 30764; KEGG R01434; MetaNetX MNXR105183.
- 2-Oxoglutarate + L-Valine <-> 3-Methyl-2-oxobutanoate + L-Glutamate in the cytosol. Valine transaminase (EC 2.6.1.42, 2.6.1.6), encoded by BHNFPM_00551 or BHNFPM_01926. Rhea 24813, 24814; KEGG R01214; MetaNetX MNXR96230.
- 3-Methyl-2-oxobutanoate + L-Alanine <-> Pyruvate + L-Valine in the cytosol. Valine-pyruvate aminotransferase (EC 2.6.1.66), encoded by BHNFPM_01127. Rhea 22912, 22913; KEGG R01215; MetaNetX MNXR105217.
- 2-Oxobutanoate + H+ + Pyruvate -> (S)-2-Aceto-2-hydroxybutanoate + CO2 in the cytosol. 2-aceto-2-hydroxybutanoate synthase (EC 2.2.1.6), encoded by BHNFPM_00553 and BHNFPM_00554. Rhea 27654, 27655; KEGG R08648; MetaNetX MNXR95260.
- (S)-2-Aceto-2-hydroxybutanoate + H+ + NADPH <-> (R)-2,3-Dihydroxy-3-methylpentanoate + NADP+ in the cytosol. Ketol-acid reductoisomerase (2-Acetolactate) (EC 1.1.1.86), encoded by BHNFPM_00555. Rhea 13493, 13494; MetaNetX MNXR100902.
- (R)-2,3-Dihydroxy-3-methylpentanoate -> (S)-3-Methyl-2-oxopentanoate + H2O in the cytosol. Dihydroxy-acid dehydratase (2,3-dihydroxy-3-methylpentanoate) (EC 4.2.1.9), encoded by BHNFPM_00552. Rhea 27694, 27695; KEGG R05070; MetaNetX MNXR97359.
- 2-Oxoglutarate + L-Isoleucine <-> (S)-3-Methyl-2-oxopentanoate + L-Glutamate in the cytosol. Isoleucine transaminase (EC 2.6.1.42), encoded by BHNFPM_00551. Rhea 24801, 24802; KEGG R02199; MetaNetX MNXR96228.
- 2-Oxoglutarate + L-Leucine <-> 4-Methyl-2-oxopentanoate + L-Glutamate in the cytosol. Leucine transaminase (EC 2.6.1.42, 2.6.1.6, 2.6.1.67), encoded by BHNFPM_00551. Rhea 18321, 18322; KEGG R01090; MetaNetX MNXR96229.
- H2O + L-Leucine + NAD+ <-> 4-Methyl-2-oxopentanoate + H+ + NADH + Ammonium in the cytosol. L leucine dehydrogenase (EC 1.4.1.9), encoded by BHNFPM_02834. Rhea 12220, 12221; KEGG R01088; MetaNetX MNXR101096.
- H+ + 2 Pyruvate -> (S)-2-Acetolactate + CO2 in the cytosol. Acetolactate synthase (EC 2.2.1.6), encoded by BHNFPM_00553 and BHNFPM_00554. Rhea 25249, 25250; KEGG R00226; MetaNetX MNXR95271.
- (R)-2,3-Dihydroxy-3-methylbutanoate + NADP+ <-> (S)-2-Acetolactate + H+ + NADPH in the cytosol. Ketol-acid reductoisomerase (2,3-dihydroxy-3-methylbutanoate) (EC 1.1.1.383, 1.1.1.86), encoded by BHNFPM_00555. Rhea 22068, 22069; KEGG R04439; MetaNetX MNXR97523.
- 3-Carboxy-2-hydroxy-4-methylpentanoate + NAD+ -> 3-Carboxy-4-methyl-2-oxopentanoate + H+ + NADH in the cytosol. 3-isopropylmalate dehydrogenase (EC 1.1.1.85), encoded by BHNFPM_00557. Rhea 10892, 10893; KEGG R04426; MetaNetX MNXR100878.
- 3-Carboxy-4-methyl-2-oxopentanoate + H+ -> 4-Methyl-2-oxopentanoate + CO2 in the cytosol. 2-Oxo-4-methyl-3-carboxypentanoate decarboxylation (EC 1.1.1.85), encoded by BHNFPM_00557 (can also be spontaneous). Rhea 25078, 25079; KEGG R01652; MetaNetX MNXR102180.
- 3-Carboxy-2-hydroxy-4-methylpentanoate <-> 2-Isopropylmaleate + H2O in the cytosol. 3-isopropylmalate dehydratase (EC 4.2.1.33), encoded by BHNFPM_00558 or (BHNFPM_00559 and BHNFPM_00558). Rhea 10676, 10677; KEGG R04001; MetaNetX MNXR100827.
- 2-Methyl-3-oxopropanoate + CoA + NAD+ -> CO2 + NADH + Propanoyl-CoA in the cytosol. Methylmalonate semialdehyde dehydrogenase (EC 1.2.1.27), encoded by BHNFPM_00279. KEGG R00922; MetaNetX MNXR101662.
- L-Threonine -> 2-Oxobutanoate + Ammonium in the cytosol. L-threonine deaminase (EC 4.3.1.19), encoded by BHNFPM_00560 or BHNFPM_02422. Rhea 22108, 22109; KEGG R00996; MetaNetX MNXR104714.

Genes: BHNFPM_00553, BHNFPM_00554, BHNFPM_00492, BHNFPM_02959, BHNFPM_03511, BHNFPM_00552, BHNFPM_00551, BHNFPM_00557, BHNFPM_00558, BHNFPM_00559, BHNFPM_00556, BHNFPM_00555, BHNFPM_02834, BHNFPM_00279, BHNFPM_00560, BHNFPM_02422, BHNFPM_01926, BHNFPM_01127

Subsystem: Valine, leucine, and isoleucine metabolism